A KEGG organism pathway
Organism: Nostoc sp. CENA543 (Prokaryotes > Bacteria > Cyanobacteriota > Nostoc) (part 6 of 7)
Projected from a reference pathway through KEGG orthologs, so not all of it need apply to this organism.

[Further reactions]
* P1,P4-Bis(5'-adenosyl)tetraphosphate <=> ADP. ADP + ATP <=> Orthophosphate + P1,P4-Bis(5'-adenosyl)tetraphosphate (R00126, EC 2.7.7.53). Catalysed by sulfate adenylyltransferase (ADP) / ATP adenylyltransferase: CLI64_20425.
* ATP <=> 3',5'-Cyclic AMP. ATP <=> 3',5'-Cyclic AMP + Diphosphate (R00089, EC 4.6.1.1). Catalysed by adenylate cyclase: CLI64_06570, CLI64_07855, CLI64_17005, CLI64_18160, CLI64_23395, CLI64_23925, CLI64_24100, CLI64_25035.
* 3',5'-Cyclic AMP <=> AMP. 3',5'-Cyclic AMP + H2O <=> AMP (R00191, EC 3.1.4.53). Catalysed by 3',5'-cyclic-AMP phosphodiesterase: CLI64_13670.
* ATP <=> dATP. dATP + Thioredoxin disulfide + H2O <=> ATP + Thioredoxin (R02014, EC 1.17.4.2). Catalysed by ribonucleotide reductase, class II: CLI64_18990.
* dATP <=> dADP. dATP + Pyruvate <=> dADP + Phosphoenolpyruvate (R01138, EC 2.7.1.40). Catalysed by pyruvate kinase: CLI64_07415, pyk.
* dADP <=> dAMP. ATP + dAMP <=> ADP + dADP (R01547, EC 2.7.4.3). Catalysed by adenylate kinase: CLI64_07635, CLI64_29005.
* dAMP <=> Deoxyadenosine. dAMP + H2O <=> Deoxyadenosine + Orthophosphate (R02088, EC 3.1.3.5). Catalysed by 5'/3'-nucleotidase: CLI64_09765, CLI64_13740; 5'-nucleotidase / UDP-sugar diphosphatase: CLI64_19375.
* Deoxyadenosine <=> Deoxyinosine. Deoxyadenosine + H2O <=> Deoxyinosine + Ammonia (R02556, EC 3.5.4.4). Catalysed by adenosine deaminase: CLI64_14865.
* S-Sulfanylglutathione <=> Sulfite. S-Sulfanylglutathione + Oxygen + H2O <=> Glutathione + Sulfite (R08678, EC 1.13.11.18). Catalysed by sulfur dioxygenase: CLI64_06910.
* Methanesulfonic acid <=> Sulfite. Methanesulfonic acid + Reduced FMN + Oxygen <=> FMN + Sulfite + H2O + Formaldehyde (R10206, EC 1.14.14.34, 1.14.14.5). Catalysed by FMN reductase: ssuE (CLI64_17825); alkanesulfonate monooxygenase: ssuD (CLI64_17820).
* Cob(I)yrinate a,c diamide <=> Adenosyl cobyrinate a,c diamide. Cob(I)yrinate a,c diamide + ATP <=> Adenosyl cobyrinate a,c diamide + Triphosphate (R05220, EC 2.5.1.17). Catalysed by cob(I)alamin adenosyltransferase: CLI64_07630; cob(I)alamin adenosyltransferase: cobO, CLI64_24245.
* Phytyl diphosphate <=> Geranylgeranyl diphosphate. Geranylgeranyl diphosphate + 3 H+ + 3 NADPH <=> Phytyl diphosphate + 3 NADP+ (R02063, EC 1.3.1.83). Catalysed by geranylgeranyl diphosphate/geranylgeranyl-bacteriochlorophyllide a reductase: chlP (CLI64_23700).
* 1-(5'-Phosphoribosyl)-5-amino-4-imidazolecarboxamide <=> 5-Amino-4-imidazolecarboxyamide. 1-(5'-Phosphoribosyl)-5-amino-4-imidazolecarboxamide + Diphosphate <=> 5-Amino-4-imidazolecarboxyamide + 5-Phospho-alpha-D-ribose 1-diphosphate (R04378, EC 2.4.2.7). Catalysed by adenine phosphoribosyltransferase: CLI64_27250.
* Dimethylallyl diphosphate <=> tRNA containing 6-isopentenyladenosine. Dimethylallyl diphosphate + tRNA adenine <=> Diphosphate + tRNA containing 6-isopentenyladenosine (R01122, EC 2.5.1.75). Catalysed by tRNA dimethylallyltransferase: CLI64_26060.
* 3-Methyl-2-oxobutanoic acid <=> L-Valine. L-Valine + Pyruvate <=> 3-Methyl-2-oxobutanoic acid + L-Alanine (R01215, EC 2.6.1.66). Catalysed by valine--pyruvate aminotransferase: CLI64_02825.
* D-Fructose <=> D-Fructose 6-phosphate. ATP + D-Fructose <=> ADP + D-Fructose 6-phosphate (R00760, EC 2.7.1.4). Catalysed by fructokinase: CLI64_28505.
* D-Fructose 1-phosphate <=> Glycerone phosphate. D-Fructose 1-phosphate <=> Glycerone phosphate + D-Glyceraldehyde (R02568, EC 4.1.2.13). Catalysed by fructose-bisphosphate aldolase, class II: fba; fructose-bisphosphate aldolase, class I: CLI64_03645.
* beta-D-Glucose <=> beta-D-Glucose 6-phosphate. ATP + beta-D-Glucose <=> ADP + beta-D-Glucose 6-phosphate (R01600, EC 2.7.1.2). Catalysed by glucokinase: CLI64_06740; glucokinase: CLI64_10480, CLI64_24810.
* beta-D-Glucose <=> beta-D-Glucose 6-phosphate. Polyphosphate + beta-D-Glucose <=> Polyphosphate + beta-D-Glucose 6-phosphate (R02187, EC 2.7.1.63). Catalysed by polyphosphate glucokinase: CLI64_16555.
* CTP <=> CMP. CTP + H2O <=> CMP + Diphosphate (R00515, EC 3.6.1.-). Catalysed by nucleoside triphosphate pyrophosphatase: CLI64_19915.
* CMP <=> Cytidine. CMP + H2O <=> Cytidine + Orthophosphate (R00511, EC 3.1.3.5). Catalysed by 5'/3'-nucleotidase: CLI64_09765, CLI64_13740; 5'-nucleotidase / UDP-sugar diphosphatase: CLI64_19375.
* Uracil <=> Cytosine. Cytosine + H2O <=> Uracil + Ammonia (R00974, EC 3.5.4.1). Catalysed by cytosine/creatinine deaminase: CLI64_00605.
* CDP <=> CMP. ATP + CMP <=> ADP + CDP (R00512, EC 2.7.4.25). Catalysed by pantoate ligase / CMP/dCMP kinase: CLI64_09635.
* CTP <=> dCTP. dCTP + Thioredoxin disulfide + H2O <=> CTP + Thioredoxin (R02022, EC 1.17.4.2). Catalysed by ribonucleotide reductase, class II: CLI64_18990.
* dCTP <=> dUTP. dCTP + H2O <=> dUTP + Ammonia (R02325, EC 3.5.4.13). Catalysed by dCTP deaminase: CLI64_07620, CLI64_07625.
* dUTP <=> UTP. dUTP + Thioredoxin disulfide + H2O <=> UTP + Thioredoxin (R02023, EC 1.17.4.2). Catalysed by ribonucleotide reductase, class II: CLI64_18990.
* dUDP <=> dUMP. ATP + dUMP <=> ADP + dUDP (R02098, EC 2.7.4.9). Catalysed by dTMP kinase: CLI64_16630.
* (S)-5-Amino-3-oxohexanoic acid <=> L-3-Aminobutyryl-CoA. (S)-5-Amino-3-oxohexanoic acid + Acetyl-CoA <=> L-3-Aminobutyryl-CoA + Acetoacetate (R10564, EC 2.3.1.247). Catalysed by 3-keto-5-aminohexanoate cleavage enzyme: CLI64_11805.
* Cadaverine <=> 5-Aminopentanal. Cadaverine + H2O + Oxygen <=> 5-Aminopentanal + Ammonia + Hydrogen peroxide (R06740, EC 1.4.3.21). Catalysed by primary-amine oxidase: CLI64_11960.
* L-Serine <=> L-Cysteine. L-Serine + Hydrogen sulfide <=> L-Cysteine + H2O (R00891, EC 4.2.1.22). Catalysed by cystathionine beta-synthase: CLI64_17885.
* L-Serine <=> 5,10-Methylenetetrahydromethanopterin. L-Serine + 5,6,7,8-Tetrahydromethanopterin <=> 5,10-Methylenetetrahydromethanopterin + Glycine + H2O (R09099, EC 2.1.2.1). Catalysed by glycine hydroxymethyltransferase: glyA.
* N-Acetyl-D-glucosamine <=> N-Acetyl-D-mannosamine (R01207, EC 5.1.3.8). Catalysed by N-acylglucosamine 2-epimerase: CLI64_25145.
* Chitobiose <=> N-Acetyl-D-glucosamine. Chitobiose + H2O <=> 2 N-Acetyl-D-glucosamine (R00022, EC 3.2.1.52). Catalysed by beta-N-acetylhexosaminidase: CLI64_05550.
* Uroporphyrinogen I <=> Coproporphyrinogen I. Uroporphyrinogen I <=> Coproporphyrinogen I + 4 CO2 (R04972, EC 4.1.1.37). Catalysed by uroporphyrinogen decarboxylase: CLI64_06970.
* Protoporphyrin <=> Magnesium protoporphyrin. ATP + Protoporphyrin + Magnesium cation + H2O <=> ADP + Orthophosphate + Magnesium protoporphyrin + 2 H+ (R03877, EC 6.6.1.1). Catalysed by magnesium chelatase subunit H: CLI64_00160, bchH (CLI64_08950); magnesium chelatase subunit D: bchD (CLI64_21320); magnesium chelatase subunit I: bchI (CLI64_01160).
* Magnesium protoporphyrin <=> Magnesium protoporphyrin monomethyl ester. S-Adenosyl-L-methionine + Magnesium protoporphyrin <=> S-Adenosyl-L-homocysteine + Magnesium protoporphyrin monomethyl ester (R04237, EC 2.1.1.11). Catalysed by magnesium-protoporphyrin O-methyltransferase: CLI64_21765.
* Links NADPH + Magnesium protoporphyrin monomethyl ester and NADP+ + Divinylprotochlorophyllide. Magnesium protoporphyrin monomethyl ester + 3 NADPH + 3 H+ + 3 Oxygen <=> Divinylprotochlorophyllide + 3 NADP+ + 5 H2O (R10068, EC 1.14.13.81). Catalysed by magnesium-protoporphyrin IX monomethyl ester (oxidative) cyclase: acsF (CLI64_10670), acsF (CLI64_21635), acsF (CLI64_28005).
* Protochlorophyllide <=> Chlorophyllide. Chlorophyllide + NADP+ <=> Protochlorophyllide + NADPH + H+ (R03845, EC 1.3.1.33). Catalysed by protochlorophyllide reductase: CLI64_18830.
* Chlorophyllide <=> Chlorophyll a. Chlorophyllide + Phytyl diphosphate <=> Chlorophyll a + Diphosphate (R06284, EC 2.5.1.62). Catalysed by chlorophyll/bacteriochlorophyll a synthase: chlG (CLI64_12480).
* Protochlorophyllide <=> Chlorophyllide. Chlorophyllide + Oxidized ferredoxin + 2 ADP + 2 Orthophosphate <=> Protochlorophyllide + Reduced ferredoxin + 2 ATP + 2 H2O (R06282, EC 1.3.7.7). Catalysed by light-independent protochlorophyllide reductase subunit L: CLI64_28855; light-independent protochlorophyllide reductase subunit N: CLI64_28845; light-independent protochlorophyllide reductase subunit B: CLI64_06645.
* Divinylprotochlorophyllide <=> Protochlorophyllide. Protochlorophyllide + 2 Oxidized ferredoxin <=> Divinylprotochlorophyllide + 2 Reduced ferredoxin + 2 H+ (R11519, EC 1.3.7.13). Catalysed by 3,8-divinyl protochlorophyllide a 8-vinyl-reductase (ferredoxin): CLI64_08240.
* Heme <=> Heme O. Heme + H2O + trans,trans-Farnesyl diphosphate <=> Heme O + Diphosphate (R07411, EC 2.5.1.141). Catalysed by heme o synthase: CLI64_16145.
* Heme O <=> Heme A. Heme O + H2O + 2 Acceptor <=> Heme A + 2 Reduced acceptor (R07412, EC 1.17.99.9). Catalysed by heme a synthase: CLI64_16135.
* Heme <=> Biliverdin. Heme + 6 Reduced ferredoxin + 3 Oxygen + 6 H+ <=> Biliverdin + Fe2+ + CO + 6 Oxidized ferredoxin + 3 H2O (R11579, EC 1.14.15.20). Catalysed by heme oxygenase (biliverdin-producing, ferredoxin): CLI64_05665, CLI64_10675, CLI64_27995.
* Hydroxyproline <=> L-1-Pyrroline-3-hydroxy-5-carboxylate. Hydroxyproline + NAD+ <=> L-1-Pyrroline-3-hydroxy-5-carboxylate + NADH + H+ (R03291, EC 1.5.1.2). Catalysed by pyrroline-5-carboxylate reductase: proC.
* Hydroxyproline <=> L-1-Pyrroline-3-hydroxy-5-carboxylate. Hydroxyproline + NADP+ <=> L-1-Pyrroline-3-hydroxy-5-carboxylate + NADPH + H+ (R03293, EC 1.5.1.2). Catalysed by pyrroline-5-carboxylate reductase: proC.
* UMP <=> UTP. UTP + H2O <=> UMP + Diphosphate (R00662, EC 3.6.1.-). Catalysed by nucleoside triphosphate pyrophosphatase: CLI64_19915.
* UMP <=> Uridine. UMP + H2O <=> Uridine + Orthophosphate (R00963, EC 3.1.3.5). Catalysed by 5'/3'-nucleotidase: CLI64_09765, CLI64_13740; 5'-nucleotidase / UDP-sugar diphosphatase: CLI64_19375.
* UMP <=> Uracil. UMP + Diphosphate <=> Uracil + 5-Phospho-alpha-D-ribose 1-diphosphate (R00966, EC 2.4.2.9). Catalysed by uracil phosphoribosyltransferase: CLI64_01065; pyrimidine operon attenuation protein / uracil phosphoribosyltransferase: CLI64_14080.
* Thiamin diphosphate <=> Thiamin monophosphate. Thiamin diphosphate + H2O <=> Thiamin monophosphate + Orthophosphate (R00615, EC 3.6.1.-). Catalysed by ribosome biogenesis GTPase / thiamine phosphate phosphatase: rsgA.
* Thiamin diphosphate <=> Thiamin triphosphate. Thiamin diphosphate + ADP <=> Thiamin triphosphate + AMP (R11319, EC 2.7.4.3). Catalysed by adenylate kinase: CLI64_07635, CLI64_29005.
* Inositol 1-phosphate <=> myo-Inositol. Inositol 1-phosphate + H2O <=> myo-Inositol + Orthophosphate (R01185, EC 3.1.3.25). Catalysed by myo-inositol-1(or 4)-monophosphatase: CLI64_00745, CLI64_12505.
* Triacylated phosphatidyl-myo-inositol monomannoside <=> Triacylated phosphatidyl-myo-inositol dimannoside. GDP-D-mannose + Triacylated phosphatidyl-myo-inositol monomannoside <=> GDP + Triacylated phosphatidyl-myo-inositol dimannoside (R12041, EC 2.4.1.346). Catalysed by phosphatidyl-myo-inositol dimannoside synthase: CLI64_04935.
* Phosphatidyl-myo-inositol monomannoside <=> Phosphatidyl-myo-inositol dimannoside. GDP-D-mannose + Phosphatidyl-myo-inositol monomannoside <=> GDP + Phosphatidyl-myo-inositol dimannoside (R12040, EC 2.4.1.346). Catalysed by phosphatidyl-myo-inositol dimannoside synthase: CLI64_04935.
* 2-Polyprenyl-6-methoxyphenol <=> 2-Polyprenyl-6-methoxy-1,4-benzoquinone. 2-Polyprenyl-6-methoxyphenol + Oxygen <=> 2-Polyprenyl-6-methoxy-1,4-benzoquinone + H2O (R08773, EC 1.14.13.-). Catalysed by 2-octaprenyl-6-methoxyphenol hydroxylase: CLI64_19005.
* Links Ubiquinol and Ubiquinone. 2 Ubiquinol + Oxygen + 4 H+ <=> 2 Ubiquinone + 2 H2O + 4 H+ (R11325, EC 7.1.1.7). Catalysed by cytochrome bd ubiquinol oxidase subunit I: CLI64_21040; cytochrome bd ubiquinol oxidase subunit II: cydB (CLI64_21035).
* L-Aspartate 4-semialdehyde <=> L-Homocysteine. Hydrogen sulfide + L-Aspartate 4-semialdehyde + 2 Reduced ferredoxin + 2 H+ <=> L-Homocysteine + H2O + 2 Oxidized ferredoxin (R12505, EC 2.8.1.16). Catalysed by L-aspartate semialdehyde sulfurtransferase: CLI64_09945; L-aspartate semialdehyde sulfurtransferase ferredoxin: CLI64_03600.
* meso-2,6-Diaminoheptanedioate <=> UDP-N-acetylmuramoyl-L-alanyl-gamma-D-glutamyl-meso-2,6-diaminopimelate. ATP + UDP-N-acetylmuramoyl-L-alanyl-D-glutamate + meso-2,6-Diaminoheptanedioate <=> ADP + Orthophosphate + UDP-N-acetylmuramoyl-L-alanyl-gamma-D-glutamyl-meso-2,6-diaminopimelate (R02788, EC 6.3.2.13). Catalysed by UDP-N-acetylmuramoyl-L-alanyl-D-glutamate--2,6-diaminopimelate ligase: CLI64_03125.
* UDP-N-acetylmuramoyl-L-alanyl-gamma-D-glutamyl-meso-2,6-diaminopimelate <=> UDP-N-acetylmuramoyl-L-alanyl-D-glutamyl-6-carboxy-L-lysyl-D-alanyl-D-alanine. ATP + UDP-N-acetylmuramoyl-L-alanyl-gamma-D-glutamyl-meso-2,6-diaminopimelate + D-Alanyl-D-alanine <=> ADP + Orthophosphate + UDP-N-acetylmuramoyl-L-alanyl-D-glutamyl-6-carboxy-L-lysyl-D-alanyl-D-alanine (R04617, EC 6.3.2.10). Catalysed by UDP-N-acetylmuramoyl-tripeptide--D-alanyl-D-alanine ligase: CLI64_09550.
* UDP-N-acetylmuramoyl-L-alanyl-D-glutamyl-6-carboxy-L-lysyl-D-alanyl-D-alanine <=> Undecaprenyl-diphospho-N-acetylmuramoyl-L-alanyl-D-glutamyl-meso-2,6-diaminopimeloyl-D-alanyl-D-alanine. UDP-N-acetylmuramoyl-L-alanyl-D-glutamyl-6-carboxy-L-lysyl-D-alanyl-D-alanine + di-trans,poly-cis-Undecaprenyl phosphate <=> UMP + Undecaprenyl-diphospho-N-acetylmuramoyl-L-alanyl-D-glutamyl-meso-2,6-diaminopimeloyl-D-alanyl-D-alanine (R05630, EC 2.7.8.13). Catalysed by phospho-N-acetylmuramoyl-pentapeptide-transferase: CLI64_18345.
* Undecaprenyl-diphospho-N-acetylmuramoyl-L-alanyl-D-glutamyl-meso-2,6-diaminopimeloyl-D-alanyl-D-alanine <=> Undecaprenyl-diphospho-N-acetylmuramoyl-(N-acetylglucosamine)-L-alanyl-D-glutamyl-meso-2,6-diaminopimeloyl-D-alanyl-D-alanine. Undecaprenyl-diphospho-N-acetylmuramoyl-L-alanyl-D-glutamyl-meso-2,6-diaminopimeloyl-D-alanyl-D-alanine + UDP-N-acetyl-alpha-D-glucosamine <=> Undecaprenyl-diphospho-N-acetylmuramoyl-(N-acetylglucosamine)-L-alanyl-D-glutamyl-meso-2,6-diaminopimeloyl-D-alanyl-D-alanine + UDP (R05032, EC 2.4.1.227). Catalysed by UDP-N-acetylglucosamine--N-acetylmuramyl-(pentapeptide) pyrophosphoryl-undecaprenol N-acetylglucosamine transferase: murG (CLI64_02980).
* UDP-glucose <=> Sucrose. UDP-glucose + D-Fructose <=> UDP + Sucrose (R00806, EC 2.4.1.13). Catalysed by sucrose synthase: CLI64_11655, CLI64_26945.
* D-Glucuronolactone <=> D-Glucarate. D-Glucuronolactone + NAD+ + 2 H2O <=> D-Glucarate + NADH + H+ (R02957, EC 1.2.1.3). Catalysed by aldehyde dehydrogenase (NAD+): CLI64_13470, CLI64_27670.
* 2,5-Dioxopentanoate <=> 2-Oxoglutarate. 2,5-Dioxopentanoate + NAD+ + H2O <=> 2-Oxoglutarate + NADH + H+ (R11768, EC 1.2.1.-). Catalysed by alpha-ketoglutaric semialdehyde dehydrogenase: CLI64_15855.
* Indole-3-acetaldehyde <=> Indole-3-acetate. Indole-3-acetaldehyde + NAD+ + H2O <=> Indole-3-acetate + NADH + H+ (R02678, EC 1.2.1.3). Catalysed by aldehyde dehydrogenase (NAD+): CLI64_13470, CLI64_27670.
* (Indol-3-yl)acetamide <=> Indole-3-acetate. (Indol-3-yl)acetamide + H2O <=> Indole-3-acetate + Ammonia (R03096, EC 3.5.1.4). Catalysed by amidase: CLI64_12680.
* Nicotinate D-ribonucleotide <=> Nicotinate. Nicotinate D-ribonucleotide + Diphosphate + ADP + Orthophosphate <=> Nicotinate + 5-Phospho-alpha-D-ribose 1-diphosphate + ATP + H2O + H+ (R01724, EC 6.3.4.21). Catalysed by nicotinate phosphoribosyltransferase: CLI64_17025.
* Nicotinate D-ribonucleotide <=> Nicotinate D-ribonucleoside. Nicotinate D-ribonucleotide + H2O <=> Nicotinate D-ribonucleoside + Orthophosphate (R03346, EC 3.1.3.5). Catalysed by 5'/3'-nucleotidase: CLI64_09765, CLI64_13740; 5'-nucleotidase / UDP-sugar diphosphatase: CLI64_19375.
* NAD+ <=> NADP+. ATP + NAD+ <=> ADP + NADP+ (R00104, EC 2.7.1.23). Catalysed by NAD+ kinase: ppnK (CLI64_06625), ppnK (CLI64_28340).
* NAD+ <=> NADP+. NADPH + NAD+ + H+ <=> NADP+ + NADH + H+ (R13176, EC 7.1.1.1). Catalysed by proton-translocating NAD(P)+ transhydrogenase subunit alpha: CLI64_24540, CLI64_24545; proton-translocating NAD(P)+ transhydrogenase subunit beta: CLI64_24550.
* dGDP <=> dGTP. dGTP + Pyruvate <=> dGDP + Phosphoenolpyruvate (R01858, EC 2.7.1.40). Catalysed by pyruvate kinase: CLI64_07415, pyk.
* dGDP <=> dGMP. ATP + dGMP <=> ADP + dGDP (R02090, EC 2.7.4.8). Catalysed by guanylate kinase: CLI64_12960.
* dCDP <=> dCMP. ATP + dCMP <=> ADP + dCDP (R01665, EC 2.7.4.25). Catalysed by pantoate ligase / CMP/dCMP kinase: CLI64_09635.
* L-Alanine <=> Pyruvate. L-Alanine + NAD+ + H2O <=> Pyruvate + Ammonia + NADH + H+ (R00396, EC 1.4.1.1). Catalysed by alanine dehydrogenase: ald (CLI64_21055).
* L-Alanine <=> D-Alanine (R00401, EC 5.1.1.1). Catalysed by alanine racemase: CLI64_28295.
* 4-Guanidinobutanamide <=> 4-Guanidinobutanoate. 4-Guanidinobutanamide + H2O <=> 4-Guanidinobutanoate + Ammonia (R03180, EC 3.5.1.4). Catalysed by amidase: CLI64_12680.
* Indole <=> L-Tryptophan. L-Serine + Indole <=> L-Tryptophan + H2O (R00674, EC 4.2.1.20). Catalysed by tryptophan synthase alpha chain: trpA; tryptophan synthase beta chain: trpB.
* Pyridoxal phosphate <=> Pyridoxamine phosphate. Pyridoxamine phosphate + H2O + Oxygen <=> Pyridoxal phosphate + Ammonia + Hydrogen peroxide (R00277, EC 1.4.3.5). Catalysed by pyridoxamine 5'-phosphate oxidase: CLI64_18995, pdxH.
* D-Glucono-1,5-lactone <=> beta-D-Glucose. beta-D-Glucose + NAD+ <=> D-Glucono-1,5-lactone + NADH + H+ (R01520, EC 1.1.1.47). Catalysed by glucose 1-dehydrogenase: CLI64_15550, CLI64_18275, CLI64_23585.
* D-Glucono-1,5-lactone <=> beta-D-Glucose. beta-D-Glucose + NADP+ <=> D-Glucono-1,5-lactone + NADPH + H+ (R01521, EC 1.1.1.47). Catalysed by glucose 1-dehydrogenase: CLI64_15550, CLI64_18275, CLI64_23585.
* D-Gluconic acid <=> 6-Phospho-D-gluconate. ATP + D-Gluconic acid <=> ADP + 6-Phospho-D-gluconate (R01737, EC 2.7.1.12). Catalysed by gluconokinase: CLI64_27330.
* O-Phospho-L-serine <=> L-Cysteine. O-Phospho-L-serine + Hydrogen sulfide <=> L-Cysteine + Orthophosphate (R07274, EC 2.5.1.47). Catalysed by cysteine synthase: CLI64_04685, cysK.
* Thiamine <=> 5-(2-Hydroxyethyl)-4-methylthiazole + 4-Amino-5-hydroxymethyl-2-methylpyrimidine. Thiamine + H2O <=> 4-Amino-5-hydroxymethyl-2-methylpyrimidine + 5-(2-Hydroxyethyl)-4-methylthiazole + H+ (R02133, EC 3.5.99.2). Catalysed by thiaminase (transcriptional activator TenA): CLI64_04405.
* 4-Amino-5-aminomethyl-2-methylpyrimidine <=> 4-Amino-5-hydroxymethyl-2-methylpyrimidine. 4-Amino-5-aminomethyl-2-methylpyrimidine + H2O <=> 4-Amino-5-hydroxymethyl-2-methylpyrimidine + Ammonia (R09993, EC 3.5.99.2). Catalysed by thiaminase (transcriptional activator TenA): CLI64_04405.
* dTTP <=> dTMP. dTTP + H2O <=> dTMP + Diphosphate (R11323, EC 3.6.1.-). Catalysed by nucleoside triphosphate pyrophosphatase: CLI64_19915.
* Thymidine <=> dTMP. dTMP + H2O <=> Thymidine + Orthophosphate (R01569, EC 3.1.3.5). Catalysed by 5'/3'-nucleotidase: CLI64_09765, CLI64_13740; 5'-nucleotidase / UDP-sugar diphosphatase: CLI64_19375.
* 7,8-Diaminononanoate <=> 8-Amino-7-(carboxyamino)nonanoate. 7,8-Diaminononanoate + CO2 <=> 8-Amino-7-(carboxyamino)nonanoate (R12933, EC 6.3.3.3). Catalysed by dethiobiotin synthetase: CLI64_00775.
* Biotin <=> Biotinyl-5'-AMP. ATP + Biotin <=> Diphosphate + Biotinyl-5'-AMP (R01074, EC 6.3.4.15). Catalysed by BirA family transcriptional regulator, biotin operon repressor / biotin---[acetyl-CoA-carboxylase] ligase: CLI64_21130.
* Biotinyl-5'-AMP <=> Holo-[carboxylase]. Biotinyl-5'-AMP + Apo-[carboxylase] <=> AMP + Holo-[carboxylase] (R05145, EC 6.3.4.15). Catalysed by BirA family transcriptional regulator, biotin operon repressor / biotin---[acetyl-CoA-carboxylase] ligase: CLI64_21130.
* Urea <=> HCO3-. Urea + 2 H2O <=> HCO3- + 2 Ammonia (R13420, EC 3.5.1.5). Catalysed by urease subunit alpha: ureC (CLI64_01705); urease subunit beta: CLI64_01715; urease subunit gamma: ureA (CLI64_01725).
* HCO3- <=> CO2. HCO3- + H+ <=> CO2 + H2O (R10092, EC 4.2.1.1). Catalysed by carbonic anhydrase: CLI64_02525, CLI64_07875, CLI64_12115.
* Starch <=> Dextrin. Starch <=> Dextrin + Maltose (R02112, EC 3.2.1.1, 3.2.1.133). Catalysed by alpha-amylase: CLI64_04700; cyclomaltodextrinase / maltogenic alpha-amylase / neopullulanase: CLI64_10000.
* Starch <=> Cyclomaltodextrin (R11260, EC 2.4.1.19). Catalysed by cyclomaltodextrin glucanotransferase: CLI64_03835.
* Cyclomaltodextrin <=> Maltodextrin. Cyclomaltodextrin + H2O <=> Maltodextrin (R03122, EC 3.2.1.54). Catalysed by cyclomaltodextrinase / maltogenic alpha-amylase / neopullulanase: CLI64_10000.
* Maltodextrin <=> Maltose. Maltodextrin + H2O <=> Maltose (R11262, EC 3.2.1.1, 3.2.1.133). Catalysed by alpha-amylase: CLI64_04700; cyclomaltodextrinase / maltogenic alpha-amylase / neopullulanase: CLI64_10000.
* Maltose <=> D-Glucose. Amylose + n D-Glucose <=> n Maltose (R05196, EC 2.4.1.25). Catalysed by 4-alpha-glucanotransferase: malQ.
* S-Adenosyl-L-homocysteine <=> S-Inosyl-L-homocysteine. S-Adenosyl-L-homocysteine + H2O <=> S-Inosyl-L-homocysteine + Ammonia (R00193, EC 3.5.4.28). Catalysed by 5-methylthioadenosine/S-adenosylhomocysteine deaminase: CLI64_07890.
* 4a-Hydroxytetrahydrobiopterin <=> Dihydrobiopterin. 4a-Hydroxytetrahydrobiopterin <=> Dihydrobiopterin + H2O (R04734, EC 4.2.1.96). Catalysed by 4a-hydroxytetrahydrobiopterin dehydratase: CLI64_18775.
* L-Ornithine <=> L-Proline. L-Ornithine <=> L-Proline + Ammonia (R00671, EC 4.3.1.12). Catalysed by arginine dihydrolase / ornithine cyclodeaminase: CLI64_10430.
* Tyramine <=> 4-Hydroxyphenylacetaldehyde. Tyramine + H2O + Oxygen <=> 4-Hydroxyphenylacetaldehyde + Ammonia + Hydrogen peroxide (R02382, EC 1.4.3.21). Catalysed by primary-amine oxidase: CLI64_11960.
* 1,3-Diaminopropane <=> 3-Aminopropanal. 1,3-Diaminopropane + Oxygen + H2O <=> 3-Aminopropanal + Ammonia + Hydrogen peroxide (R03139, EC 1.4.3.21). Catalysed by primary-amine oxidase: CLI64_11960.
* N-Acylsphingosine <=> Glucosylceramide. Glucosylceramide + H2O <=> D-Glucose + N-Acylsphingosine (R01498, EC 3.2.1.45). Catalysed by non-lysosomal glucosylceramidase: CLI64_12395.
* Reduced FMN <=> FMN. Reduced FMN + NADP+ <=> FMN + NADPH + H+ (R05706, EC 1.5.1.38). Catalysed by FMN reductase: ssuE.
* Reduced FMN <=> Prenylated FMNH2. Dimethylallyl phosphate + Reduced FMN <=> Prenylated FMNH2 + Orthophosphate (R11225, EC 2.5.1.129). Catalysed by flavin prenyltransferase: CLI64_27140.
* S-(Hydroxymethyl)glutathione <=> S-Formylglutathione. S-(Hydroxymethyl)glutathione + NAD+ <=> S-Formylglutathione + NADH + H+ (R06983, EC 1.1.1.284). Catalysed by S-(hydroxymethyl)glutathione dehydrogenase / alcohol dehydrogenase: CLI64_02830.
* S-Formylglutathione <=> Formate. S-Formylglutathione + H2O <=> Formate + Glutathione (R00527, EC 3.1.2.12). Catalysed by S-formylglutathione hydrolase: fghA (CLI64_26895).
* Molybdoenzyme molybdenum cofactor <=> Guanylyl molybdenum cofactor. Molybdoenzyme molybdenum cofactor + GTP <=> Guanylyl molybdenum cofactor + Diphosphate (R11581, EC 2.7.7.77). Catalysed by molybdenum cofactor guanylyltransferase: CLI64_04035.
* Dopamine <=> 3,4-Dihydroxyphenylacetaldehyde. Dopamine + H2O + Oxygen <=> 3,4-Dihydroxyphenylacetaldehyde + Ammonia + Hydrogen peroxide (R04300, EC 1.4.3.21). Catalysed by primary-amine oxidase: CLI64_11960.
* 5-Oxoproline <=> L-Glutamate. ATP + 5-Oxoproline + 2 H2O <=> ADP + Orthophosphate + L-Glutamate (R00251, EC 3.5.2.9). Catalysed by 5-oxoprolinase (ATP-hydrolysing): CLI64_14760.
* Propanoate <=> Propanoyl-CoA. ATP + Propanoate + CoA <=> AMP + Diphosphate + Propanoyl-CoA (R00925, EC 6.2.1.1). Catalysed by acetyl-CoA synthetase: acs.
* Propanoate <=> Propanoyl phosphate. ATP + Propanoate <=> ADP + Propanoyl phosphate (R01353, EC 2.7.2.1). Catalysed by acetate kinase: CLI64_03175.
* D-Tagatose 6-phosphate <=> D-Tagatose 1,6-bisphosphate. D-Tagatose 6-phosphate + ATP <=> D-Tagatose 1,6-bisphosphate + ADP (R03236, EC 2.7.1.11). Catalysed by ATP-dependent phosphofructokinase / diphosphate-dependent phosphofructokinase: CLI64_07480, CLI64_10545.
* myo-Inositol 4-phosphate <=> myo-Inositol. myo-Inositol 4-phosphate + H2O <=> myo-Inositol + Orthophosphate (R01186, EC 3.1.3.25). Catalysed by myo-inositol-1(or 4)-monophosphatase: CLI64_00745, CLI64_12505.
* 4-Aminobutyraldehyde <=> 4-Aminobutanoate. 4-Aminobutyraldehyde + NADP+ + H2O <=> 4-Aminobutanoate + NADPH + H+ (R01986, EC 1.2.1.3). Catalysed by aldehyde dehydrogenase (NAD+): CLI64_13470, CLI64_27670.
* 4-Aminobutyraldehyde <=> 4-Aminobutanoate. 4-Aminobutyraldehyde + NAD+ + H2O <=> 4-Aminobutanoate + NADH + H+ (R02549, EC 1.2.1.3). Catalysed by aldehyde dehydrogenase (NAD+): CLI64_13470, CLI64_27670.
* N-Methylputrescine <=> 1-Methylpyrrolinium. N-Methylputrescine + Oxygen + H+ <=> 1-Methylpyrrolinium + Hydrogen peroxide + Ammonia (R04027, EC 1.4.3.21). Catalysed by primary-amine oxidase: CLI64_11960.
* 3,4-Dihydroxymandelaldehyde <=> 3,4-Dihydroxyphenylethyleneglycol. 3,4-Dihydroxyphenylethyleneglycol + NAD+ <=> 3,4-Dihydroxymandelaldehyde + NADH + H+ (R04880, EC 1.1.1.1). Catalysed by S-(hydroxymethyl)glutathione dehydrogenase / alcohol dehydrogenase: CLI64_02830; alcohol dehydrogenase, propanol-preferring: CLI64_04570.
* Creatinine <=> Creatine. Creatinine + H2O <=> Creatine (R01884, EC 3.5.2.10). Catalysed by creatinine amidohydrolase: CLI64_09720, CLI64_16550.
* Creatinine <=> N-Methylhydantoin. Creatinine + H2O <=> N-Methylhydantoin + Ammonia (R02922, EC 3.5.4.21). Catalysed by cytosine/creatinine deaminase: CLI64_00605.
* N-Methylhydantoin <=> N-Carbamoylsarcosine. ATP + N-Methylhydantoin + 2 H2O <=> ADP + Orthophosphate + N-Carbamoylsarcosine (R03187, EC 3.5.2.14). Catalysed by N-methylhydantoinase B: CLI64_14735.
* L-Glutamate 5-semialdehyde <=> L-Glutamate. L-Glutamate 5-semialdehyde + NAD+ + H2O <=> L-Glutamate + NADH + H+ (R00245, EC 1.2.1.88). Catalysed by RHH-type transcriptional regulator, proline utilization regulon repressor / proline dehydrogenase / delta 1-pyrroline-5-carboxylate dehydrogenase: pruA.
* 3'-Phosphoadenylyl sulfate <=> Adenylyl sulfate. 3'-Phosphoadenylyl sulfate + H2O <=> Adenylyl sulfate + Orthophosphate (R00508, EC 3.1.3.7). Catalysed by 3'(2'), 5'-bisphosphate nucleotidase: CLI64_11920.
* UDP-L-arabinose <=> UDP-L-arabinofuranose (R09009, EC 5.4.99.9). Catalysed by UDP-galactopyranose mutase: glf.
* sn-Glycerol 3-phosphate <=> Glycerone phosphate. sn-Glycerol 3-phosphate + NAD+ <=> Glycerone phosphate + NADH + H+ (R00842, EC 1.1.1.94). Catalysed by glycerol-3-phosphate dehydrogenase (NAD(P)+): CLI64_15425.
* sn-Glycerol 3-phosphate <=> Glycerone phosphate. sn-Glycerol 3-phosphate + NADP+ <=> Glycerone phosphate + NADPH + H+ (R00844, EC 1.1.1.94). Catalysed by glycerol-3-phosphate dehydrogenase (NAD(P)+): CLI64_15425.
* sn-Glycerol 3-phosphate <=> Glycerol. ATP + Glycerol <=> ADP + sn-Glycerol 3-phosphate (R00847, EC 2.7.1.30). Catalysed by glycerol kinase: glpK (CLI64_10250).
* sn-Glycerol 3-phosphate <=> 1-Acyl-sn-glycerol 3-phosphate. Acyl phosphate + sn-Glycerol 3-phosphate <=> 1-Acyl-sn-glycerol 3-phosphate + Orthophosphate (R12241, EC 2.3.1.275). Catalysed by acyl phosphate:glycerol-3-phosphate acyltransferase: plsY (CLI64_24940).
* 1,2-Diacyl-sn-glycerol <=> Phosphatidate. ATP + 1,2-Diacyl-sn-glycerol <=> ADP + Phosphatidate (R02240, EC 2.7.1.107). Catalysed by diacylglycerol kinase (ATP): CLI64_21750.
* 1,2-Diacyl-sn-glycerol <=> 3-D-Glucosyl-1,2-diacylglycerol. UDP-glucose + 1,2-Diacyl-sn-glycerol <=> UDP + 3-D-Glucosyl-1,2-diacylglycerol (R02689, EC 2.4.1.336). Catalysed by 1,2-diacylglycerol 3-beta-glucosyltransferase: CLI64_05275, CLI64_22940.
* 3-D-Glucosyl-1,2-diacylglycerol <=> 1,2-Diacyl-3-beta-D-galactosyl-sn-glycerol (R11080, EC 5.1.3.34). Catalysed by monoglucosyldiacylglycerol epimerase: CLI64_01010.
* N-Acetyl-D-glucosamine 6-phosphate <=> D-Glucosamine 6-phosphate. N-Acetyl-D-glucosamine 6-phosphate + H2O <=> D-Glucosamine 6-phosphate + Acetate (R02059, EC 3.5.1.25). Catalysed by N-acetylglucosamine-6-phosphate deacetylase: nagA (CLI64_21780).
* N-Acetyl-D-glucosamine 6-phosphate <=> N-Acetyl-D-mannosamine 6-phosphate (R02087, EC 5.1.3.9). Catalysed by N-acylglucosamine-6-phosphate 2-epimerase: CLI64_15455.
* N-Acetyl-D-glucosamine 6-phosphate <=> N-Acetylmuramic acid 6-phosphate. (R)-Lactate + N-Acetyl-D-glucosamine 6-phosphate <=> N-Acetylmuramic acid 6-phosphate + H2O (R08555, EC 4.2.1.126). Catalysed by N-acetylmuramic acid 6-phosphate etherase: murQ (CLI64_19395).
* 3-(Methylthio)propanoate <=> 1,2-Dihydroxy-5-(methylthio)pent-1-en-3-one. 1,2-Dihydroxy-5-(methylthio)pent-1-en-3-one + Oxygen <=> 3-(Methylthio)propanoate + Formate + CO (R07363, EC 1.13.11.53). Catalysed by 1,2-dihydroxy-3-keto-5-methylthiopentene dioxygenase: CLI64_04915.
* 1-Aminocyclopropane-1-carboxylate <=> 2-Oxobutanoate. 1-Aminocyclopropane-1-carboxylate + H2O <=> 2-Oxobutanoate + Ammonia (R00997, EC 3.5.99.7). Catalysed by 1-aminocyclopropane-1-carboxylate deaminase: CLI64_10020.
* Phytic acid <=> D-myo-Inositol 1,2,4,5,6-pentakisphosphate. Phytic acid + H2O <=> D-myo-Inositol 1,2,4,5,6-pentakisphosphate + Orthophosphate (R03371, EC 3.1.3.8). Catalysed by 3-phytase: CLI64_11620.
* CDP-diacylglycerol <=> Phosphatidylglycerophosphate. CDP-diacylglycerol + sn-Glycerol 3-phosphate <=> CMP + Phosphatidylglycerophosphate (R01801, EC 2.7.8.5). Catalysed by CDP-diacylglycerol---glycerol-3-phosphate 3-phosphatidyltransferase: pgsA (CLI64_19950).
* D-Glucose 6-phosphate <=> D-Glucose. ATP + D-Glucose <=> ADP + D-Glucose 6-phosphate (R00299, EC 2.7.1.2). Catalysed by glucokinase: CLI64_06740; glucokinase: CLI64_10480, CLI64_24810.
* D-Glucose 6-phosphate <=> D-Fructose 6-phosphate (R00771, EC 5.3.1.9). Catalysed by glucose-6-phosphate isomerase: pgi.
* Glutathione <=> Cys-Gly. Glutathione + H2O <=> Cys-Gly + L-Glutamate (R00494, EC 3.4.19.13). Catalysed by gamma-glutamyltranspeptidase / glutathione hydrolase: ggt (CLI64_02885).
* Cys-Gly <=> Glycine + L-Cysteine. Cys-Gly + H2O <=> L-Cysteine + Glycine (R00899, EC 3.4.11.1, 3.4.11.2). Catalysed by leucyl aminopeptidase: CLI64_21360; aminopeptidase N: CLI64_23370.

This pathway is Metabolic pathways - Nostoc sp. CENA543.
KEGG pathway noe01100
